One subsystem of BA (cumbof/muODE), a genome-scale metabolic model of an organism or community that the file does not name: 8 reactions and 8 genes.

1. hydrogen-carbonate:L-glutamine amido-ligase (ADP-forming, carbamate-phosphorylating), EC 6.3.5.5
   H2O + 2 ATP + L-Glutamine + H2CO3 => Phosphate + 2 H+ + 2 ADP + L-Glutamate + Carbamoylphosphate  (cytosol)
   Genes: AP009256_1_555 and AP009256_1_556

2. Carbamoyl-phosphate:L-aspartate carbamoyltransferase, EC 2.1.3.2
   Carbamoylphosphate + L-Aspartate <=> Phosphate + H+ + N-Carbamoyl-L-aspartate  (cytosol)
   Genes: AP009256_1_785

3. (S)-Dihydroorotate amidohydrolase, EC 3.5.2.3
   H2O + S-Dihydroorotate <=> H+ + N-Carbamoyl-L-aspartate  (cytosol)
   Genes: AP009256_1_787

4. (S)-dihydroorotate:NAD+ oxidoreductase, EC 1.3.1.14
   NAD + S-Dihydroorotate => H+ + NADH + Orotate  (cytosol)
   Genes: AP009256_1_790

5. Orotidine-5'-phosphate:diphosphate phospho-alpha-D-ribosyl-transferase, EC 2.4.2.10
   PRPP + Orotate => PPi + H+ + Orotidylic acid  (cytosol)
   Genes: AP009256_1_791

6. orotidine-5'-phosphate carboxy-lyase (UMP-forming), EC 4.1.1.23
   H+ + Orotidylic acid => CO2 + UMP  (cytosol)
   Genes: AP009256_1_557 or AP009256_1_788

7. rxn07456, EC 6.3.5.5
   2 ATP + NH3 + H2CO3 => Phosphate + 2 H+ + 2 ADP + Carbamoylphosphate  (cytosol)
   Genes: AP009256_1_555 and AP009256_1_556

8. 5-fluorouridine monophosphate:diphosphate phospho-alpha-D-ribosyl-transferase, EC 2.4.2.10
   PRPP + 5-FU => PPi + 5-Fluorouridine monophosphate  (cytosol)
   Genes: AP009256_1_791

Subsystem: UMP biosynthesis III